Bacillota_E_sp_3 (MetabioinfomicsLab/Sanguineti_2025_code): map00520
Organism: an organism or community that the file does not name
16 reactions and 7 genes.

1. UTP:alpha-D-glucose-1-phosphate uridylyltransferase, EC 2.7.7.9
   UTP + Glucose-1-phosphate <-> PPi + UDP-glucose  (cytosol)
   Genes: mca_mca_bin_173119_contig_42417_1781_954

2. UDPglucose 4-epimerase, EC 5.1.3.2
   UDP-glucose <-> UDP-galactose  (cytosol)
   Genes: mca_mca_bin_173119_contig_133085_2014_1064

3. D-glucosamine-6-phosphate aminohydrolase (ketol isomerizing), EC 3.5.99.6, 5.3.1.10
   H2O + D-Glucosamine phosphate -> NH3 + D-fructose-6-phosphate  (cytosol)
   Genes: mca_mca_bin_173119_contig_130364_1292_570

4. N-acetyl-D-glucosamine 2-epimerase, EC 5.1.3.8
   N-Acetyl-D-glucosamine <-> N-Acetyl-D-mannosamine  (cytosol)
   Genes: mca_mca_bin_173119_contig_42142_2_1006

5. N-acetyl-D-glucosamine 2-epimerase, EC 5.1.3.8
   N-Acetyl-beta-D-glucosamine <-> N-Acetyl-D-mannosamine  (cytosol)
   Genes: mca_mca_bin_173119_contig_42142_2_1006

6. UDP-L-arabinose 4-epimerase, EC 5.1.3.5
   UDP-L-arabinose <-> UDP-xylose  (cytosol)
   Genes: mca_mca_bin_173119_contig_133085_2020_1067

7. dTDPglucose 4-epimerase, EC 5.1.3.2
   dTDPglucose <-> dTDP-galactose  (cytosol)
   Genes: mca_mca_bin_173119_contig_133085_2014_1064

8. Acetyl-CoA:D-glucosamine-1-phosphate N-acetyltransferase, EC 2.3.1.157
   Acetyl-CoA + D-Glucosamine1-phosphate -> H+ + CoA + N-Acetyl-D-glucosamine1-phosphate  (cytosol)
   Genes: mca_mca_bin_173119_contig_122977_2441_1065

9. UTP:N-acetyl-alpha-D-glucosamine-1-phosphate uridylyltransferase, EC 2.7.7.23
   UTP + N-Acetyl-D-glucosamine1-phosphate <-> PPi + UDP-N-acetylglucosamine  (cytosol)
   Genes: mca_mca_bin_173119_contig_122977_2441_1065

10. UDP-N-acetyl-D-glucosamine 2-epimerase, EC 5.1.3.14
   H2O + UDP-N-acetylglucosamine -> UDP + N-Acetyl-D-mannosamine  (cytosol)
   Genes: mca_mca_bin_173119_contig_42142_2_1006

11. UDP-N-acetyl-D-glucosamine 4-epimerase, EC 5.1.3.2
   UDP-N-acetylglucosamine <-> UDP-N-acetyl-D-galactosamine  (cytosol)
   Genes: mca_mca_bin_173119_contig_133085_2014_1064

12. UDP-N-acetyl-D-glucosamine 2-epimerase, EC 5.1.3.14
   UDP-N-acetylglucosamine <-> UDP-N-acetyl-D-mannosamine  (cytosol)
   Genes: mca_mca_bin_173119_contig_42142_2_1006

13. N-acetyl-D-mannosamine N-acetylmannosaminohydrolase, EC 5.1.3.14
   H2O + UDP-N-acetyl-D-mannosamine -> UDP + N-Acetyl-D-mannosamine  (cytosol)
   Genes: mca_mca_bin_173119_contig_42142_2_1006

14. Phosphoenolpyruvate:UDP-N-acetyl-D-glucosamine 1-carboxyvinyl-transferase, EC 2.5.1.7
   Phosphoenolpyruvate + UDP-N-acetylglucosamine -> Phosphate + UDP-N-acetylglucosamine enolpyruvate  (cytosol)
   Genes: mca_mca_bin_173119_contig_89435_972_1

15. N-Acyl-D-glucosamine 2-epimerase, EC 5.1.3.8
   N-Acyl-D-glucosamine <-> N-Acyl-D-mannosamine  (cytosol)
   Genes: mca_mca_bin_173119_contig_42142_2_1006

16. D-glucosamine-6-phosphate aminohydrolase (ketol isomerizing), EC 3.5.99.6, 5.3.1.10
   H2O + D-Glucosamine phosphate -> NH3 + 6-O-phosphonato-beta-D-fructofuranose  (cytosol)
   Genes: mca_mca_bin_173119_contig_130364_1292_570

Genes: mca_mca_bin_173119_contig_42417_1781_954, mca_mca_bin_173119_contig_133085_2014_1064, mca_mca_bin_173119_contig_42142_2_1006, mca_mca_bin_173119_contig_122977_2441_1065, mca_mca_bin_173119_contig_89435_972_1, mca_mca_bin_173119_contig_130364_1292_570, mca_mca_bin_173119_contig_133085_2020_1067